AGORA 1.03 Bacteroides fragilis NCTC 9343: Cholesterol metabolism
Organism: Bacteroides fragilis NCTC 9343
4 reactions and 3 genes.

- Dimethylallyl diphosphate + Isopentenyl diphosphate → Geranyl diphosphate + Diphosphate in the cytosol. Dimethylallyltranstransferase (EC 2.5.1.1), encoded by (6666666.58860.peg.104 or 6666666.58860.peg.3703) and 6666666.58860.peg.104 and (6666666.58860.peg.104 or 6666666.58860.peg.3703) and (6666666.58860.peg.104 or 6666666.58860.peg.3703).
- Geranyl diphosphate + Isopentenyl diphosphate → Farnesyl diphosphate + Diphosphate in the cytosol. Geranyltranstransferase (EC 2.5.1.10), encoded by (6666666.58860.peg.104 or 6666666.58860.peg.3703) and 6666666.58860.peg.104 and (6666666.58860.peg.104 or 6666666.58860.peg.3703) and (6666666.58860.peg.104 or 6666666.58860.peg.3703).
- Farnesyl diphosphate + Isopentenyl diphosphate → 2-trans,6-trans,10-trans-geranylgeranyl diphosphate(3-) + Diphosphate in the cytosol. Farnesyltranstransferase (EC 2.5.1.29), encoded by 6666666.58860.peg.104 or (6666666.58860.peg.104 or 6666666.58860.peg.3703).
- Farnesyl diphosphate + Isopentenyl diphosphate → Diphosphate + trans,trans,cis-Geranylgeranyl diphosphate in the cytosol. Farnesyltranstransferase (Trans, Trans, Cis-Geranylgeranyl Diphosphate-Generating) (EC 2.5.1.-), encoded by 6666666.58860.peg.453.

Genes: 6666666.58860.peg.104, 6666666.58860.peg.3703, 6666666.58860.peg.453